One subsystem of KBase model GCF_000144605.1, a genome-scale metabolic model of Brevundimonas subvibrioides ATCC 15264: 13 reactions and 7 genes.
The model file names no subsystems; reactions are grouped by the subsystem or pathway that their identifiers have in BiGG, VMH, KEGG or MetaCyc, so a group may be only a fragment of its pathway.

1. dimethyallyl diphosphate:NADP+ oxidoreductase, EC 1.17.1.2
   NADPH + H+ + 1-Hydroxy-2-methyl-2-butenyl 4-diphosphate -> H2O + NADP + DMAPP  (cytosol)
   Genes: BRESU_RS13570
   KEGG R07219

2. Isopentenyl-diphosphate delta3-delta2-isomerase, EC 5.3.3.2
   Isopentenyldiphosphate <-> DMAPP  (cytosol)
   Genes: BRESU_RS11295
   KEGG R01123

3. Dimethylallyl-diphosphate:isopentenyl-diphosphate, EC 2.5.1.1
   Isopentenyldiphosphate + DMAPP -> PPi + H+ + Geranyldiphosphate  (cytosol)
   Genes: BRESU_RS13930
   KEGG R01658

4. Geranyl-diphosphate:isopentenyl-diphosphate geranyltrans-transferase, EC 2.5.1.10
   Isopentenyldiphosphate + Geranyldiphosphate -> PPi + H+ + Farnesyldiphosphate  (cytosol)
   Genes: BRESU_RS13930
   KEGG R02003

5. Undecaprenyl diphosphate synthase, EC 2.5.1.31
   8 Isopentenyldiphosphate + Farnesyldiphosphate <-> 8 PPi + 8 H+ + Bactoprenyl diphosphate  (cytosol)
   Genes: BRESU_RS12425

6. (2E,6E)-farnesyl-diphosphate:isopentenyl-diphosphate farnesyltranstransferase (adding 3 isopentenyl units), EC 2.5.1.83
   3 Isopentenyldiphosphate + Farnesyldiphosphate -> 3 PPi + 3 H+ + all-trans-Hexaprenyl diphosphate  (cytosol)
   KEGG R09245

7. 1-Deoxy-D-xylulose-5-phosphate isomeroreductase, EC 1.1.1.267
   NADP + 2-C-methyl-D-erythritol4-phosphate <-> NADPH + H+ + 1-deoxy-D-xylulose5-phosphate  (cytosol)
   Genes: BRESU_RS12415
   KEGG R05688

8. 1-hydroxy-2-methyl-2-(E)-butenyl 4-diphosphate reductase (dmpp), EC 1.17.1.2
   NADH + H+ + 1-Hydroxy-2-methyl-2-butenyl 4-diphosphate -> H2O + NAD + DMAPP  (cytosol)
   Genes: BRESU_RS13570
   KEGG R08210

9. isopentenyl-diphosphate:NAD+ oxidoreductase, EC 1.17.1.2
   NADH + H+ + 1-Hydroxy-2-methyl-2-butenyl 4-diphosphate -> H2O + NAD + Isopentenyldiphosphate  (cytosol)
   Genes: BRESU_RS13570
   KEGG R08209

10. CTP: 2-C-Methyl-D-erythritol 4-phosphate cytidylyltransferase, EC 2.7.7.60
   CTP + 2-C-methyl-D-erythritol4-phosphate <-> PPi + 4--cytidine5-diphospho-2-C-methyl-D-erythritol  (cytosol)
   Genes: BRESU_RS08820
   KEGG R05633

11. ATP:4-(Cytidine 5'-diphospho)-2-C-methyl-D-erythritol 2-phosphotransferase, EC 2.7.1.148
   ATP + 4--cytidine5-diphospho-2-C-methyl-D-erythritol <-> ADP + H+ + 2-phospho-4--cytidine5-diphospho-2-C-methyl-D-erythritol  (cytosol)
   Genes: BRESU_RS13840
   KEGG R05634

12. 2-Phospho-4-(cytidine 5'-diphospho)-2-C-methyl-D-erythritol CMP-lyase (cyclizing), EC 4.6.1.12
   2-phospho-4--cytidine5-diphospho-2-C-methyl-D-erythritol <-> CMP + 2-C-methyl-D-erythritol2-4-cyclodiphosphate  (cytosol)
   Genes: BRESU_RS08820
   KEGG R05637

13. isopentenyl-diphosphate:NAD(P)+ oxidoreductase, EC 1.17.1.2
   NADPH + H+ + 1-Hydroxy-2-methyl-2-butenyl 4-diphosphate -> H2O + NADP + Isopentenyldiphosphate  (cytosol)
   Genes: BRESU_RS13570
   KEGG R05884

Subsystem: Terpenoid backbone biosynthesis